Urea cycle in Enterococcus faecium EnGen0377
Subsystem of AGORA2 Enterococcus faecium EnGen0377, a genome-scale metabolic model of Enterococcus faecium EnGen0377, version 2.01. It holds 5 reactions and 9 genes.

1. L-Glutamate 5-Semialdehyde Dehydratase (Spontaneous)
   L-Glutamate 5-semialdehyde => 1-Pyrroline-5-carboxylate + Water + proton  (cytosol)

2. Glycine Amidinotransferase, Cytosolic, EC 2.1.4.1
   L-arginine + Glycine <=> guanidinoacetic acid + Ornithine  (cytosol)
   Genes: E6A31_RS07135 or I577_RS13030

3. ornithine carbamoyltransferase, EC 2.1.3.3
   Carbamoyl phosphate + Ornithine <=> L-citrulline + proton + hydrogenphosphate  (cytosol)
   Genes: 1138939.4.2008_21.peg

4. L Citrulline N5 carbamoyldihydrolase
   L-citrulline + Water + 2 proton => Carbon dioxide + Ammonium + Ornithine  (cytosol)
   Genes: I577_RS13940 or bsh or I577_RS14330 or WP_002303934.1

5. Ornithine Decarboxylase, EC 4.1.1.17
   proton + Ornithine => Carbon dioxide + Putrescine  (cytosol)
   Genes: lysA or I577_RS06050

Genes: I577_RS13940, bsh, I577_RS14330, WP_002303934.1, E6A31_RS07135, I577_RS13030, 1138939.4.2008_21.peg, lysA, I577_RS06050